Benzoxazinoid biosynthesis in Bifidobacterium breve (strain NCIMB 8807 / UCC2003)
Subsystem of Path2Models BMID000000142607, a genome-scale metabolic model of Bifidobacterium breve (strain NCIMB 8807 / UCC2003). It holds 1 reaction and 1 gene.
The model assigns no subsystems; reactions are grouped by the KEGG pathway of their KEGG reaction, so a group may be only a fragment of its pathway. Arrows are two-way because the pipeline did not curate directions.

- indole + D-glyceraldehyde 3-phosphate ⇌ (1S,2R)-1-C-(indol-3-yl)glycerol 3-phosphate(2-) in the intracellular. (1S,2R)-1-C-(indol-3-yl)glycerol 3-phosphate D-glyceraldehyde-3-phosphate-lyase (EC 4.1.2.8, 4.2.1.20), encoded by Bbr_1043.